# 2-Oxocarboxylic acid metabolism - Chlamydia trachomatis J/6276tet1
KEGG pathway ctjt01210
Organism: Chlamydia trachomatis J/6276tet1 (Prokaryotes > Bacteria > Chlamydiota > Chlamydia)
The steps and any description are KEGG's general ones. This genome's genes are matched to them by orthology.
Class: Pathway map

2-Oxocarboxylic acids, also called 2-oxo acids and alpha-keto acids, are the most elementary set of metabolites that includes pyruvate (2-oxopropanoate), 2-oxobutanoate, oxaloacetate (2-oxosuccinate) and 2-oxoglutarate. This diagram illustrates the architecture of chain extension and modification reaction modules for 2-oxocarboxylic acids. The chain extension module RM001 is a tricarboxylic pathway where acetyl-CoA derived carbon is used to extend the chain length by one. The chain modification modules RM002 (including RM032) and RM033, together with a reductive amination step (RC00006 or RC00036), generate basic and branched-chain amino acids, respectively. The modification module RM030 is used in the biosynthesis of glucosinolates, a class of plant secondary metabolites, for conversion to oxime followed by addition of thio-glucose moiety. Furthermore, the chain extension from 2-oxoadipate to 2-oxosuberate is followed by coenzyme B biosynthesis in methonogenic archaea.

## Reactions
* L-Aspartate => 4-Phospho-L-aspartate. ATP + L-Aspartate <=> ADP + 4-Phospho-L-aspartate (R00480, EC 2.7.2.4). Catalysed by aspartate kinase: CTJTET1_01895.
* 4-Phospho-L-aspartate => L-Aspartate 4-semialdehyde. L-Aspartate 4-semialdehyde + Orthophosphate + NADP+ <=> 4-Phospho-L-aspartate + NADPH + H+ (R02291, EC 1.2.1.11). Catalysed by aspartate-semialdehyde dehydrogenase: CTJTET1_01900.
* Links 2-Oxoglutarate + L-Phenylalanine and L-Glutamate + Phenylpyruvate. L-Phenylalanine + 2-Oxoglutarate <=> Phenylpyruvate + L-Glutamate (R00694, EC 2.6.1.1). Catalysed by aspartate aminotransferase: CTJTET1_03390.
* Links 2-Oxoglutarate + L-Tyrosine and L-Glutamate + 3-(4-Hydroxyphenyl)pyruvate. L-Tyrosine + 2-Oxoglutarate <=> 3-(4-Hydroxyphenyl)pyruvate + L-Glutamate (R00734, EC 2.6.1.1). Catalysed by aspartate aminotransferase: CTJTET1_03390.
* 2-Oxoglutarate => Succinyl-CoA. 2-Oxoglutarate + CoA + NAD+ <=> Succinyl-CoA + CO2 + NADH + H+ (R08549, EC 1.2.1.105). Catalysed by 2-oxoglutarate dehydrogenase E1 component: sucA (CTJTET1_00290); dihydrolipoyl dehydrogenase: CTJTET1_02960; 2-oxoglutarate dehydrogenase E2 component (dihydrolipoamide succinyltransferase): CTJTET1_00295, CTJTET1_02090.
* 2-Oxoadipate => Glutaryl-CoA. 2-Oxoadipate + CoA + NAD+ <=> Glutaryl-CoA + CO2 + NADH + H+ (R01933, EC 1.2.1.-). Catalysed by dihydrolipoyl dehydrogenase: CTJTET1_02960; 2-oxoglutarate dehydrogenase E2 component (dihydrolipoamide succinyltransferase): CTJTET1_00295, CTJTET1_02090.
* Pyruvate => Acetyl-CoA. Pyruvate + CoA + NAD+ <=> Acetyl-CoA + CO2 + NADH + H+ (R00209, EC 1.2.1.104). Catalysed by pyruvate dehydrogenase E1 component subunit alpha: CTJTET1_01275; pyruvate dehydrogenase E1 component subunit beta: CTJTET1_01280; dihydrolipoyl dehydrogenase: CTJTET1_02960; pyruvate dehydrogenase E2 component (dihydrolipoyllysine-residue acetyltransferase): CTJTET1_01285.
* 3-Methyl-2-oxobutanoic acid => 2-Methylpropanoyl-CoA. 3-Methyl-2-oxobutanoic acid + CoA + NAD+ <=> 2-Methylpropanoyl-CoA + CO2 + NADH + H+ (R01210, EC 1.2.1.25). Catalysed by dihydrolipoyl dehydrogenase: CTJTET1_02960; 2-oxoisovalerate dehydrogenase E1 component: CTJTET1_01770.
* (S)-3-Methyl-2-oxopentanoic acid => (S)-2-Methylbutanoyl-CoA. (S)-3-Methyl-2-oxopentanoic acid + CoA + NAD+ <=> (S)-2-Methylbutanoyl-CoA + CO2 + NADH + H+ (R03171, EC 1.2.1.25). Catalysed by dihydrolipoyl dehydrogenase: CTJTET1_02960; 2-oxoisovalerate dehydrogenase E1 component: CTJTET1_01770.
* Oxaloacetate <=> L-Aspartate. L-Aspartate + 2-Oxoglutarate <=> Oxaloacetate + L-Glutamate (R00355, EC 2.6.1.1). Catalysed by aspartate aminotransferase: CTJTET1_03390.
* 4-Methyl-2-oxopentanoate => 3-Methylbutanoyl-CoA. 4-Methyl-2-oxopentanoate + CoA + NAD+ <=> 3-Methylbutanoyl-CoA + CO2 + NADH + H+ (R01651, EC 1.2.1.25). Catalysed by dihydrolipoyl dehydrogenase: CTJTET1_02960; 2-oxoisovalerate dehydrogenase E1 component: CTJTET1_01770.

## Modules complete in this genome
* Citrate cycle, second carbon oxidation, 2-oxoglutarate => oxaloacetate (M00011)
* Pyruvate oxidation, pyruvate => acetyl-CoA (M00307)
